AGORA2 Blautia nov ERR1022378, a genome-scale metabolic model of Blautia nov ERR1022378: subsystems with one or two reactions

1. 4-Nitrophenyl phosphate phosphohydrolase, EC 3.1.3.1, 3.1.3.2, 3.1.3.41
   4-nitrophenyl phosphate(2-) + Water -> proton + hydrogenphosphate + 4-Hydroxynitrobenzene, p-Nitrophenol  (cytosol)
   Genes: ERR1022378.contigs.RAST.CDS.3584
Subsystem: Aminobenzoate degradation

1. Acetyl Coenzyme A Acp Transacylase, EC 2.3.1.38
   acyl carrier protein + Acetyl-CoA <-> Acetyl-ACP + Coenzyme A  (cytosol)
   Genes: ERR1022378.contigs.RAST.CDS.851 and ERR1022378.contigs.RAST.CDS.846
2. Malonyl Coenzyme A-Acp Transacylase, EC 2.3.1.85
   acyl carrier protein + Malonyl-CoA <-> Coenzyme A + Malonyl-[acyl-carrier protein]  (cytosol)
   Genes: ERR1022378.contigs.RAST.CDS.848 or ERR1022378.contigs.RAST.CDS.3500 or ERR1022378.contigs.RAST.CDS.2720
Subsystem: Fatty acid oxidation

1. Alanyl Aminopeptidase (Cys-Gly), EC 3.4.11.1, 3.4.11.2, 3.4.11.23, 3.4.13.-, 3.4.13.18
   L-cysteinylglycine + Water -> L-cysteine + Glycine  (cytosol)
   Genes: (ERR1022378.contigs.RAST.CDS.3197 or ERR1022378.contigs.RAST.CDS.1996) or ERR1022378.contigs.RAST.CDS.983 or ERR1022378.contigs.RAST.CDS.2983 or ERR1022378.contigs.RAST.CDS.1589
2. Gamma-glutamyltransferase, EC 2.3.2.2
   L-cysteinylglycine + L-glutamate -> Reduced glutathione + Water  (cytosol)
Subsystem: Glutathione metabolism

1. biotin-carboxyl-carrier-protein:carbon-dioxide ligase (ADP-forming)
   Holocarboxylase (biotin covalent bound to Lys residue of apoC) + ATP + Bicarbonate -> ADP + Carboxybiotin-carboxyl-carrier protein + proton + hydrogenphosphate  (cytosol)
   Genes: ERR1022378.contigs.RAST.CDS.845 and ERR1022378.contigs.RAST.CDS.843 and unknown gene and (ERR1022378.contigs.RAST.CDS.357 or ERR1022378.contigs.RAST.CDS.938)
Subsystem: Biotin metabolism

1. Coenzyme B:coenzyme M:methanophenazine oxidoreductase, EC 1.8.98.1
   CoM-S-S-CoB + Dihydromethanophenazine <-> Coenzyme B + Coenzyme M + Methanophenazine  (cytosol)
   Genes: ERR1022378.contigs.RAST.CDS.2052 or ERR1022378.contigs.RAST.CDS.2051 or ERR1022378.contigs.RAST.CDS.2050
Subsystem: Methane metabolism

1. Coproporphyrinogen Oxidase (O2 Required), EC 1.3.3.3
   Coproporphyrinogen III + 2 proton + O2 -> 2 Carbon dioxide + 2 Water + Protoporphyrinogen IX  (cytosol)
   Genes: ERR1022378.contigs.RAST.CDS.3731
Subsystem: Heme synthesis

1. Glucose-1-Phosphate Thymidylyltransferase, EC 2.7.7.24
   dTTP + D-Glucose 1-phosphate + proton -> dTDP-glucose(2-) + Diphosphate  (cytosol)
   Genes: ERR1022378.contigs.RAST.CDS.2101
2. DTDPglucose 4, 6-Dehydratase, EC 4.2.1.46
   dTDP-glucose(2-) -> dTDP-4-dehydro-6-deoxy-alpha-D-glucose(2-) + Water  (cytosol)
   Genes: ERR1022378.contigs.RAST.CDS.2102
Subsystem: Nucleotide sugar metabolism

1. Glutamyl-tRNA synthetase, EC 6.1.1.17
   ATP + L-glutamate + tRNA (Glu) -> AMP + L-Glutamyl-tRNA(Glu) + Diphosphate  (cytosol)
   Genes: ERR1022378.contigs.RAST.CDS.3487
Subsystem: tRNA Charging

1. inositol 2 dehydrogenase, EC 1.1.1.18
   myo-inositol + Nicotinamide adenine dinucleotide -> 2-Inosose + proton + Nicotinamide adenine dinucleotide - reduced  (cytosol)
   Genes: ERR1022378.contigs.RAST.CDS.2555 or ERR1022378.contigs.RAST.CDS.1138 or ERR1022378.contigs.RAST.CDS.3072
Subsystem: Inositol phosphate metabolism

1. Isopentenyl-Diphosphate D-Isomerase, EC 5.3.3.2
   Isopentenyl diphosphate <-> Dimethylallyl diphosphate  (cytosol)
   Genes: ERR1022378.contigs.RAST.CDS.2288
Subsystem: Squalene and cholesterol synthesis

1. Inorganic Diphosphatase, EC 3.6.1.1
   Water + Diphosphate -> proton + 2 hydrogenphosphate  (cytosol)
   Genes: ERR1022378.contigs.RAST.CDS.2943
Subsystem: Oxidative phosphorylation

1. NADPH protein-disulfide oxidoreductase
   Nicotinamide adenine dinucleotide phosphate + Protein dithiol <-> proton + Nicotinamide adenine dinucleotide phosphate - reduced + Protein disulfide  (cytosol)
   Genes: ERR1022378.contigs.RAST.CDS.2700
Subsystem: Others

1. RE1944, EC 2.3.1.65
   ATP + Lipoate <-> lipoyl-AMP(1-) + Diphosphate  (cytosol)
   Genes: ERR1022378.contigs.RAST.CDS.3536
Subsystem: Lipoate metabolism

1. Selenophosphate Synthase, EC 2.7.9.3
   ATP + Water + Selenide -> AMP + hydrogenphosphate + Selenophosphate  (cytosol)
   Genes: ERR1022378.contigs.RAST.CDS.2090
Subsystem: Selenoamino acid metabolism

1. hydrogen peroxide reductase (thioredoxin), EC 1.11.1.7
   Hydrogen peroxide + Reduced thioredoxin -> 2 Water + Oxidized thioredoxin  (cytosol)
   Genes: ERR1022378.contigs.RAST.CDS.737 or ERR1022378.contigs.RAST.CDS.742 or ERR1022378.contigs.RAST.CDS.1663
Subsystem: ROS detoxification

1. Thioredoxin reductase (EC 1.8.1.9)
   proton + Nicotinamide adenine dinucleotide phosphate - reduced + Oxidized thioredoxin <-> Nicotinamide adenine dinucleotide phosphate + Reduced thioredoxin  (cytosol)
   Genes: ERR1022378.contigs.RAST.CDS.1662
Subsystem: Sulfur metabolism